Pentose phosphate pathway in Escherichia coli 2854350
Subsystem of AGORA2 Escherichia coli 2854350, a genome-scale metabolic model of Escherichia coli 2854350, version 2.01. It holds 31 reactions and 41 genes.

1. 5-dehydro-D-gluconate reductase (5DGLCNR), EC 1.1.1.69
   5-Dehydro-D-gluconate + H+ + NADPH <=> D-gluconate + NADP+  (cytosol)

2. Gluconate dehydratase (GLCND), EC 4.2.1.39
   D-gluconate => 2-Dehydro-3-deoxy-D-gluconate + H2O  (cytosol)
   Genes: WP_001273741.1

3. gluconokinase (GNK), EC 2.7.1.12
   ATP + D-gluconate => 6-Phospho-D-gluconate + ADP + H+  (cytosol)
   Genes: (EC2854350_RS20240 or WP_000108330.1) or (WP_000108330.1 or EC2854350_RS20240)

4. 6-phosphogluconate dehydratase (EDD), EC 4.2.1.12
   6-Phospho-D-gluconate => 2-Dehydro-3-deoxy-D-gluconate 6-phosphate + H2O  (cytosol)
   Genes: 1125636.3.2315_2.peg

5. 2-dehydro-3-deoxy-phosphogluconate aldolase (EDA), EC 4.1.2.14
   2-Dehydro-3-deoxy-D-gluconate 6-phosphate => Glyceraldehyde 3-phosphate + Pyruvate  (cytosol)

6. 2-Deoxy-D-ribose-5-phosphate acetaldehyde-lyase (DRPAr), EC 4.1.2.4
   2-deoxy-D-ribose 5-phosphate(2-) <=> Acetaldehyde + Glyceraldehyde 3-phosphate  (cytosol)
   Genes: EC2854350_RS25670

7. Transaldolase (TALA), EC 2.2.1.2
   Glyceraldehyde 3-phosphate + Sedoheptulose 7-phosphate <=> D-Erythrose 4-phosphate + D-Fructose 6-phosphate  (cytosol)
   Genes: 1125636.3.278_41.peg or 1125636.3.2943_41.peg

8. Sedoheptulose 1,7-bisphosphate D-glyceraldehyde-3-phosphate-lyase (FBA3), EC 4.1.2.13
   Sedoheptulose 1,7-bisphosphate <=> Dihydroxyacetone phosphate + D-Erythrose 4-phosphate  (cytosol)
   Genes: (EC2854350_RS17830 or EC2854350_RS27530) or EC2854350_RS13295 or WP_000440775.1

9. Transketolase (TKT2), EC 2.2.1.1
   D-Erythrose 4-phosphate + D-xylulose 5-phosphate(2-) <=> D-Fructose 6-phosphate + Glyceraldehyde 3-phosphate  (cytosol)
   Genes: 1125636.3.2944_42.peg or 1125636.3.3462_42.peg

10. D-xylulose-5-phosphate:thiamin diphosphate glycolaldehydetransferase (TDPGAT)
   H+ + Thiamine diphosphate + D-xylulose 5-phosphate(2-) <=> alpha,beta-Dihydroxyethyl-ThDP + Glyceraldehyde 3-phosphate  (cytosol)
   Genes: WP_001506942.1

11. Transketolase (TKT1), EC 2.2.1.1
   alpha-D-Ribose 5-phosphate + D-xylulose 5-phosphate(2-) <=> Glyceraldehyde 3-phosphate + Sedoheptulose 7-phosphate  (cytosol)
   Genes: 1125636.3.2944_42.peg or 1125636.3.3462_42.peg

12. ATPSedoheptulose 7-phosphate 1-phosphotransferase (PFK_3), EC 2.7.1.11
   ATP + Sedoheptulose 7-phosphate => ADP + H+ + Sedoheptulose 1,7-bisphosphate  (cytosol)
   Genes: EC2854350_RS22915

13. Phosphogluconate Dehydrogenase (GND), EC 1.1.1.351, 1.1.1.44
   6-Phospho-D-gluconate + NADP+ => CO2 + NADPH + D-ribulose 5-phosphate(2-)  (cytosol)
   Genes: 1125636.3.2493_18.peg

14. Ribulose 5-Phosphate 3-Epimerase (RPE), EC 5.1.3.1
   D-ribulose 5-phosphate(2-) <=> D-xylulose 5-phosphate(2-)  (cytosol)
   Genes: EC2854350_RS19975 or WP_000816280.1

15. Ribose-5-Phosphate Isomerase (RPI), EC 5.3.1.6
   alpha-D-Ribose 5-phosphate <=> D-ribulose 5-phosphate(2-)  (cytosol)
   Genes: 1125636.3.4636_40.peg

16. Deoxyribokinase (DRBK), EC 2.7.1.15
   ATP + 2-deoxy-D-ribose => 2-deoxy-D-ribose 5-phosphate(2-) + ADP + H+  (cytosol)
   Genes: EC2854350_RS22065 or WP_000160872.1 or WP_001300603.1 or EC2854350_RS24985 or WP_000350265.1

17. 2-Deoxy-D-Ribose 1-Phosphate 1, 5-Phosphomutase Ec:5.4.2.7 (r0570)
   2-Deoxy-D-ribose 1-phosphate <=> 2-deoxy-D-ribose 5-phosphate(2-)  (cytosol)
   Genes: (WP_000816480.1 or WP_000090593.1 or EC2854350_RS25680) or EC2854350_RS24120

18. beta-D-Glucose-6-phosphateNADP+ 1-oxoreductase (G6PBDH), EC 1.1.1.49
   beta-D-glucose 6-phosphate + NADP+ <=> 6-phospho-D-glucono-1,5-lactone + H+ + NADPH  (cytosol)
   Genes: 1125636.3.2316_46.peg

19. 6-Phosphogluconolactonase (PGL), EC 3.1.1.31
   6-phospho-D-glucono-1,5-lactone + H2O => 6-Phospho-D-gluconate + H+  (cytosol)
   Genes: 1125636.3.1064_32.peg

20. glucose 6-phosphate dehydrogenase (G6PDH2)
   D-Glucose 6-phosphate + NADP+ => 6-phospho-D-glucono-1,5-lactone + H+ + NADPH  (cytosol)
   Genes: 1125636.3.2316_46.peg

21. Glucose dehydrogenase (ubiquinone-8 as acceptor), periplasmatic (GLCDepp)
   D-glucose [periplasm] + H2O [periplasm] + Ubiquinone-8 [cytosol] => D-gluconate [periplasm] + H+ [periplasm] + Ubiquinol-8 [cytosol]

22. beta-D-Glucose:quinone 1-oxoreductase (menaquinone) (GNOXmq)
   beta D-glucose + Menaquinone 8 <=> Gluconolactone + Menaquinol 8  (cytosol)
   Genes: 1125636.3.399_17.peg

23. beta-D-Glucose:quinone 1-oxoreductase (ubiquinone), irreversible (GNOXuqi)
   beta D-glucose + Ubiquinone-8 => Gluconolactone + Ubiquinol-8  (cytosol)
   Genes: 1125636.3.399_17.peg

24. ATP:Sedoheptulose 1-Phosphotransferase (HMR_9800), EC 2.7.1.3
   Sedoheptulose + ATP <=> Sedoheptulose 1-phosphate + ADP + H+  (cytosol)
   Genes: EC2854350_RS00420

25. L-idonate 5-dehydrogenase (IDOND), EC 1.1.1.264
   5-Dehydro-D-gluconate + H+ + NADH <=> L-Idonate + NAD+  (cytosol)

26. Phosphopentomutase (PPM), EC 5.4.2.-, 5.4.2.2, 5.4.2.7
   alpha-D-Ribose 1-phosphate <=> alpha-D-Ribose 5-phosphate  (cytosol)
   Genes: (WP_000090593.1 or EC2854350_RS25680 or WP_000816480.1) or (EC2854350_RS09450 or WP_000775787.1) or EC2854350_RS24120

27. Phosphoribosylpyrophosphate Synthetase (PRPPS), EC 2.7.6.1
   ATP + alpha-D-Ribose 5-phosphate <=> AMP + H+ + 5-Phospho-alpha-D-ribose 1-diphosphate  (cytosol)
   Genes: WP_001298109.1 or EC2854350_RS08740

28. Ribokinase (RBK), EC 2.7.1.15
   ATP + D-ribose => ADP + H+ + alpha-D-Ribose 5-phosphate  (cytosol)
   Genes: WP_000160872.1 or EC2854350_RS22065 or EC2854350_RS24985 or WP_000350265.1 or WP_001300603.1

29. D-Ribulokinase (RBK_D), EC 2.7.1.47
   ATP + D-ribulose => ADP + H+ + D-ribulose 5-phosphate(2-)  (cytosol)
   Genes: (EC2854350_RS01925 or WP_000951778.1) or (WP_001195631.1 or EC2854350_RS13330)

30. L-ribulokinase (L-ribulose) (RBK_L1), EC 2.7.1.16
   ATP + L-Ribulose => ADP + H+ + L-Ribulose 5-phosphate  (cytosol)
   Genes: EC2854350_RS01925 or WP_000951778.1

31. Xylulokinase (XYLK), EC 2.7.1.17
   ATP + D-xylulose => ADP + H+ + D-xylulose 5-phosphate(2-)  (cytosol)
   Genes: EC2854350_RS21005

Genes: EC2854350_RS22065, WP_000160872.1, WP_001300603.1, EC2854350_RS24985, WP_000350265.1, EC2854350_RS25670, 1125636.3.2315_2.peg, EC2854350_RS17830, EC2854350_RS27530, EC2854350_RS13295, WP_000440775.1, 1125636.3.2316_46.peg, WP_001273741.1, 1125636.3.2493_18.peg, EC2854350_RS20240, WP_000108330.1, 1125636.3.399_17.peg, EC2854350_RS00420, EC2854350_RS22915, 1125636.3.1064_32.peg, WP_000090593.1, EC2854350_RS25680, WP_000816480.1, EC2854350_RS09450, WP_000775787.1, EC2854350_RS24120, WP_001298109.1, EC2854350_RS08740, EC2854350_RS01925, WP_000951778.1, WP_001195631.1, EC2854350_RS13330, EC2854350_RS19975, WP_000816280.1, 1125636.3.4636_40.peg, 1125636.3.278_41.peg, 1125636.3.2943_41.peg, WP_001506942.1, 1125636.3.2944_42.peg, 1125636.3.3462_42.peg, EC2854350_RS21005